One subsystem of AGORA2 Staphylococcus aureus M0460, a genome-scale metabolic model of Staphylococcus aureus M0460, version 2.01: 19 reactions and 20 genes.

- 5 Methyltetrahydropteroyltri L glutamate + S-Adenosyl-L-homocysteine + H+ ⇌ S-Adenosyl-L-methionine + Tetrahydropteroyltri L glutamate in the cytosol. Methyltransferase (EC 2.1.1.-), encoded by B965_RS16805.
- S-Adenosyl-L-homocysteine + H2O ⇌ Adenine + S-Ribosyl-L-homocysteine in the cytosol. S-adenosylhomocysteine nucleosidase reversible (EC 3.2.2.9), encoded by B965_RS09205 and B965_RS09205.
- S-Ribosyl-L-homocysteine → 4,5-dihydroxy-2,3-pentanedione + L-homocysteine in the cytosol. S-ribosylhomocysteine cleavage enzyme (EC 4.4.1.21), encoded by B965_RS12235.
- L-homocysteine + L-serine → L-cystathionine + H2O in the cytosol. Cystathionine Beta-Synthase (EC 4.2.1.22), encoded by 1224932.3.2610_8.peg or 1224932.3.2665_5.peg.
- L-cystathionine + H2O → 2-Oxobutanoate + L-cysteine + Ammonium in the cytosol. Cystathionine G-Lyase (EC 4.4.1.1), encoded by B965_RS17185.
- H2O + O-Succinyl-L-homoserine ⇌ 2-Oxobutanoate + H+ + Ammonium + Succinate in the cytosol. O-succinylhomoserine lyase (elimination), reversible (EC 4.2.99.9), encoded by B965_RS16820.
- L-cysteine + O-Succinyl-L-homoserine ⇌ L-cystathionine + H+ + Succinate in the cytosol. O-succinylhomoserine lyase reversible (EC 4.2.99.9), encoded by B965_RS16820.
- L-cystathionine + H2O → L-homocysteine + Ammonium + Pyruvate in the cytosol. cystathionine b-lyase (EC 4.4.1.8), encoded by B965_RS16815.
- 5-Methyltetrahydrofolate + L-homocysteine → H+ + L-methionine + 5,6,7,8-Tetrahydrofolate in the cytosol. Methionine Synthase (EC 2.1.1.13), no gene assigned.
- ATP + H2O + L-methionine → S-Adenosyl-L-methionine + phosphate + Diphosphate in the cytosol. Methionine Adenosyltransferase (EC 2.5.1.6), encoded by B965_RS10120.
- L-Methionine Sulfoxide + Reduced thioredoxin ⇌ H2O + L-methionine + Oxidized thioredoxin in the cytosol. L-methionine-S-oxide reductase, reversible (EC 1.8.4.13, 1.8.4.14), encoded by B965_RS14840 or B965_RS08365.
- O-Acetyl-L-serine + Reduced thioredoxin + thiosulfate(2-) ⇌ Acetate + L-cysteine + H+ + Sulfite + Oxidized thioredoxin in the cytosol. cysteine synthase (Thiosulfate) (EC 2.5.1.47), encoded by B965_RS15630 or B965_RS17470.
- L-cysteine + H2O → Hydrogen sulfide + Ammonium + Pyruvate in the cytosol. Cysteine Desulfhydrase (EC 4.4.1.1), encoded by B965_RS17185 or B965_RS16815.
- O-Acetyl-L-serine + Hydrogen sulfide → Acetate + L-cysteine + H+ in the cytosol. cysteine synthase (EC 2.5.1.47), encoded by 1224932.3.2610_8.peg or 1224932.3.2665_5.peg.
- O-Acetyl-L-homoserine + L-cysteine → Acetate + L-cystathionine + H+ in the cytosol. O-Acetyl-L-homoserine succinate-lyase (adding cysteine) (EC 2.5.1.48), encoded by 1224932.3.2535.peg.
- 5 Methyltetrahydropteroyltri L glutamate + L-homocysteine → L-methionine + Tetrahydropteroyltri L glutamate in the cytosol. 5 methyltetrahydropteroyltriglutamate homocysteine S methyltransferase (EC 2.1.1.14), encoded by 1224932.3.2532_18.peg.
- Acetyl-CoA + L-homoserine ⇌ O-Acetyl-L-homoserine + CoA in the cytosol. homoserine O-trans-acetylase (EC 2.3.1.31), encoded by 1224932.3.2198.peg.
- Acetyl-CoA + L-serine → O-Acetyl-L-serine + CoA in the cytosol. Serine acetyltransferase (EC 2.3.1.30), encoded by 1224932.3.12_1.peg or 1224932.3.832_3.peg.
- L-serine → Ammonium + Pyruvate in the cytosol. L-Serine Ammonia-Lyase Ec:4.3.1.17, encoded by B965_RS14185 and B965_RS14180.

Subsystem: Methionine and cysteine metabolism